Pyruvate metabolism in Escherichia coli C639 08
Subsystem of AGORA2 Escherichia coli C639 08, a genome-scale metabolic model of Escherichia coli C639 08, version 2.01. It holds 33 reactions and 75 genes.

1. S-(2-Hydroxyacyl)glutathione hydrolase (2HAGH)
   H2O + S-(2-Hydroxyacyl)glutathione <=> 2-Hydroxy carboxylate + Reduced glutathione  (cytosol)
   Genes: WP_000286507.1

2. Lactoylglutathione Lyase (LGTHL), EC 4.4.1.5
   Reduced glutathione + methylglyoxal => (R)-S-lactoylglutathionate(1-)  (cytosol)
   Genes: ECC63908_RS16410 or WP_001237802.1

3. Hydroxyacylglutathione Hydrolase (GLYOX), EC 3.1.2.6
   H2O + (R)-S-lactoylglutathionate(1-) => Reduced glutathione + H+ + D-lactate  (cytosol)
   Genes: (ECC63908_RS18670 or WP_001052739.1) or WP_000286507.1

4. D-Lactate dehydrogenase irreversible (D_LACD), EC 1.1.2.4, 1.1.2.5
   2 Ferricytochrome c + D-lactate => 2 Ferrocytochrome C + 2 H+ + Pyruvate  (cytosol)
   Genes: ECC63908_RS11820 or ECC63908_RS08070 or WP_000097395.1

5. 2-aceto-2-hydroxybutanoate synthase (ACHBS), EC 2.2.1.6
   2-Oxobutanoate + H+ + Pyruvate => (S)-2-Aceto-2-hydroxybutanoate + CO2  (cytosol)
   Genes: WP_000168476.1 or WP_000750712.1

6. D-Lactate Dehydrogenase (LDH_D), EC 1.1.1.28
   D-lactate + NAD+ <=> H+ + NADH + Pyruvate  (cytosol)
   Genes: (WP_000097395.1 or ECC63908_RS08070 or ECC63908_RS11820) or (ECC63908_RS11820 or WP_000097395.1 or ECC63908_RS08070)

7. pyruvate formate lyase (PFL), EC 2.3.1.54
   CoA + Pyruvate => Acetyl-CoA + Formate  (cytosol)
   Genes: (ECC63908_RS14115 or ECC63908_RS23230 or ECC63908_RS22855) or (ECC63908_RS22860 or ECC63908_RS02405 or ECC63908_RS14120)

8. acetaldehyde dehydrogenase (acetylating) (ACALD), EC 1.2.1.10
   Acetaldehyde + CoA + NAD+ <=> Acetyl-CoA + H+ + NADH  (cytosol)
   Genes: ECC63908_RS08860 or ECC63908_RS12245

9. Acetyl-CoA:carbon-dioxide ligase (ADP-forming) (ACCOACL), EC 6.4.1.2
   Acetyl-CoA + Carboxybiotin-carboxyl-carrier protein => Holocarboxylase (biotin covalent bound to Lys residue of apoC) + Malonyl-CoA  (cytosol)
   Genes: ECC63908_RS07115 and ECC63908_RS02055

10. Pyruvate-flavodoxin oxidoreductase (EC 1.2.7.-) (POR4), EC 1.2.7.1
   Acetyl-CoA + CO2 + Reduced ferredoxin <=> CoA + Oxidized ferredoxin + H+ + Pyruvate  (cytosol)
   Genes: ECC63908_RS11835

11. pyruvate oxidase (POX), EC 1.2.2.2
   H2O + Pyruvate + Ubiquinone-8 => Acetate + CO2 + Ubiquinol-8  (cytosol)
   Genes: ECC63908_RS23100

12. acetate kinase (ACKr), EC 2.7.2.1
   Acetate + ATP <=> Acetyl phosphate + ADP  (cytosol)
   Genes: (ECC63908_RS07215 or ECC63908_RS23235 or WP_000095707.1) or (ECC63908_RS23235 or WP_001339980.1)

13. acylphosphatase (2) (ACYP_2), EC 3.6.1.7
   Acetyl phosphate + H2O => Acetate + H+ + phosphate  (cytosol)
   Genes: ECC63908_RS02715

14. Pyrophosphate:acetate phosphotransferase (PPIACPT)
   Acetate + Diphosphate => Acetyl phosphate + phosphate  (cytosol)
   Genes: ECC63908_RS10170 or WP_000855374.1 or WP_000661615.1 or WP_000037984.1 or ECC63908_RS14785 or ECC63908_RS17800 or WP_000428628.1

15. phosphotransacetylase (PTAr), EC 2.3.1.8
   Acetyl-CoA + phosphate <=> Acetyl phosphate + CoA  (cytosol)
   Genes: WP_000086709.1 or ECC63908_RS07210 or WP_000583000.1

16. pyruvate oxidase (PYROX), EC 1.2.3.3
   H+ + O2 + phosphate + Pyruvate => Acetyl phosphate + CO2 + Hydrogen peroxide  (cytosol)
   Genes: WP_000815366.1

17. Formate-hydrogen lyase (FHL), EC 1.2.1.2, 1.12.1.2
   Formate + H+ => CO2 + Hydrogen  (cytosol)

18. D-lactate dehydrogenase (LDH_D2), EC 1.1.2.4
   D-lactate + Ubiquinone-8 => Pyruvate + Ubiquinol-8  (cytosol)
   Genes: WP_000097395.1 or ECC63908_RS08070 or ECC63908_RS11820

19. L-Citramalyl-CoA hydro-lyase (3SCITMCOAHL)
   (3S)-citramalyl-CoA(5-) <=> H2O + itaconyl-CoA(5-)  (cytosol)
   Genes: ECC63908_RS03185

20. aldehyde dehydrogenase (aminoacetaldehyde, nad[c]) (AACGLYDH), EC 1.2.1.3
   Aminoacetaldehyde + H2O + NAD+ <=> Glycine + 2 H+ + NADH  (cytosol)
   Genes: WP_000183978.1 or WP_000115968.1 or WP_000153502.1 or WP_001075684.1 or WP_001065565.1

21. (R)-Acetoin racemase (ACTNR)
   (R)-Acetoin <=> (S)-Acetoin  (cytosol)
   Genes: WP_000816280.1 or ECC63908_RS13195

22. 2-Oxogluterate synthase (AKGS), EC 1.2.4.2, 1.8.1.4, 2.3.1.61
   CO2 + NADH + Succinyl-CoA => 2-Oxoglutarate + CoA + NAD+  (cytosol)
   Genes: (ECC63908_RS04345 or ECC63908_RS22175 or WP_001346563.1) or ECC63908_RS04355 or (ECC63908_RS04350 or ECC63908_RS22170)

23. alcohol dehydrogenase (glycerol) (ALCD19), EC 1.1.1.1
   D-Glyceraldehyde + H+ + NADH <=> Glycerol + NAD+  (cytosol)
   Genes: ECC63908_RS03935 or ECC63908_RS00225 or ECC63908_RS10135 or ECC63908_RS13525 or WP_001314371.1 or WP_000737363.1 or WP_001058802.1 or ECC63908_RS08860 or ECC63908_RS16550

24. Dihydroxyacetone phosphotransferase (DHAPT), EC 2.7.1.121
   glycerone + Phosphoenolpyruvate => Dihydroxyacetone phosphate + Pyruvate  (cytosol)
   Genes: (ECC63908_RS16710 or ECC63908_RS09110) or (ECC63908_RS09110 or ECC63908_RS16710) or (ECC63908_RS16710 or ECC63908_RS09110) or ECC63908_RS09105 or (ECC63908_RS09110 or ECC63908_RS16710) or ECC63908_RS09100

25. Methylglyoxal Synthase (MGSA), EC 4.2.3.3
   Dihydroxyacetone phosphate => methylglyoxal + phosphate  (cytosol)
   Genes: WP_001295939.1 or ECC63908_RS02685

26. Lactaldehyde Dehydrogenase (LCADi), EC 1.2.1.22
   H2O + (S)-lactaldehyde + NAD+ => 2 H+ + L-lactate + NADH  (cytosol)
   Genes: ECC63908_RS03945 or ECC63908_RS11770

27. S lactate acetaldehyde lyase formate forming (LACL)
   L-lactate => Acetaldehyde + Formate  (cytosol)
   Genes: ECC63908_RS00980

28. L-Lactate dehydrogenase, irreversible (L_LACD)
   2 Ferricytochrome c + L-lactate => 2 Ferrocytochrome C + 2 H+ + Pyruvate  (cytosol)
   Genes: ECC63908_RS03860

29. L-Lactate dehydrogenase (ubiquinone) (L_LACD2), EC 1.1.2.3
   L-lactate + Ubiquinone-8 => Pyruvate + Ubiquinol-8  (cytosol)
   Genes: ECC63908_RS03860

30. L-Lactate dehydrogenase (menaquinone) (L_LACD3), EC 1.1.2.3
   L-lactate + Menaquinone 8 => Menaquinol 8 + Pyruvate  (cytosol)
   Genes: ECC63908_RS03860

31. Lactaldehyde reductase (glycolaldehyde) (LCAR2)
   glycolaldehyde + H+ + NADH <=> 1,2-Ethanediol + NAD+  (cytosol)
   Genes: ECC63908_RS11610 or WP_001816214.1

32. Malic Enzyme (NADP) (ME2), EC 1.1.1.40
   L-malate + NADP+ => CO2 + NADPH + Pyruvate  (cytosol)
   Genes: ECC63908_RS12205

33. phosphoenolpyruvate carboxylase (PPC), EC 4.1.1.31
   CO2 + H2O + Phosphoenolpyruvate => H+ + Oxaloacetate + phosphate  (cytosol)
   Genes: ECC63908_RS14140 or WP_001005586.1